AGORA2 Escherichia coli DEC12A: genome-scale metabolic model of Escherichia coli DEC12A (version 2.01)
AGORA2 reconstructs the metabolism of human-associated microbes: drafts from KBase/ModelSEED refined with the DEMETER pipeline (Heinken et al. 2023, PMID 36658342).

The model has 3580 reactions, 3109 metabolites and 1358 genes. Metabolites by compartment: cytosol 1987, extracellular space 561, periplasm 561.

Subsystems (reactions, genes):
- Transport, periplasmatic: 1153, 0
- Exchange/demand reaction: 581, 111
- Glycerophospholipid metabolism: 203, 70
- Drug metabolism: 184, 4
- Fatty acid synthesis: 133, 13
- Nucleotide interconversion: 86, 74
- Arginine and proline metabolism: 45, 66
- Reactions with no subsystem: 41, 19
- Cell wall biosynthesis: 39, 36
- Glycolysis/gluconeogenesis: 37, 67
- Phenylalanine metabolism: 34, 39
- Pyruvate metabolism: 34, 67
- Xenobiotics metabolism: 34, 39
- Valine, leucine, and isoleucine metabolism: 32, 36
- Lipopolysaccharide biosynthesis: 31, 29
- Pentose phosphate pathway: 30, 40
- Pentose and glucuronate interconversions: 29, 45
- Methionine and cysteine metabolism: 29, 38
- Folate metabolism: 29, 32
- Ubiquinone and other terpenoid-quinone biosynthesis: 28, 17
- Starch and sucrose metabolism: 27, 35
- Citric acid cycle: 26, 42
- Fructose and mannose metabolism: 26, 44
- Flavonoid, isoflavonoid, and polyphenol metabolism: 23, 21
- Pyrimidine synthesis: 23, 20
- Glycine, serine, alanine, and threonine metabolism: 22, 38
- Lysine metabolism: 21, 23
- Fatty acid oxidation: 21, 20
- Vitamin B12 metabolism: 21, 14
- Terpenoid backbone biosynthesis: 20, 17
- Biotin metabolism: 19, 13
- Tryptophan metabolism: 18, 26
- Peptide metabolism: 18, 10
- NAD metabolism: 18, 25
- Propanoate metabolism: 17, 33
- Purine catabolism: 17, 25
- Pyrimidine catabolism: 16, 20
- Glyoxylate and dicarboxylate metabolism: 16, 36
- Miscellaneous: 16, 29
- Aminosugar metabolism: 16, 28
- Vitamin B2 metabolism: 16, 19
- Histidine metabolism: 16, 17
- Thiamine metabolism: 15, 21
- Galactose metabolism: 15, 20
- Vitamin B6 metabolism: 14, 21
- CoA synthesis: 13, 11
- Glutamate metabolism: 13, 21
- Sulfur metabolism: 13, 20
- Purine synthesis: 13, 15
- Alanine and aspartate metabolism: 12, 17
- Glutathione metabolism: 11, 24
- Tyrosine metabolism: 10, 19
- Sphingolipid metabolism: 10, 6
- Butanoate metabolism: 9, 8
- Urea cycle: 9, 20
- Heme synthesis: 9, 10
- Inositol phosphate metabolism: 9, 9
- Ascorbate and aldarate metabolism: 8, 11
- Beta-alanine metabolism: 8, 17
- Plant polysaccharide degradation: 7, 7
- Nitrogen metabolism: 7, 6
- Bile acid metabolism: 6, 2
- Nucleotide sugar metabolism: 6, 11
- N-glycan degradation: 6, 6
- Others: 6, 8
- Vitamin A metabolism: 6, 12
- Methane metabolism: 5, 6
- O-glycan degradation: 5, 3
- Unassigned: 5, 8
- Aminobenzoate degradation: 4, 6
- Nucleotide salvage pathway: 4, 6
- Phenylpropanoid biosynthesis: 4, 2
- Cholesterol metabolism: 4, 5
- Squalene and cholesterol synthesis: 4, 8
- Geraniol degradation: 4, 9
- Fluorobenzoate degradation: 3, 1
- Benzoate degradation: 3, 2
- Tetrahydrobiopterin metabolism: 3, 2
- Fatty acid biosynthesis: 3, 2
- ROS detoxification: 3, 9
- Zeatin biosynthesis: 2, 2
- Toluene degradation: 2, 3
- Atrazine degradation: 2, 2
- Oxidative phosphorylation: 2, 3
- Steroid metabolism: 2, 4
- Biosynthesis of siderophore group nonribosomal peptides: 2, 2
- Polyketide sugar unit biosynthesis: 2, 1
- Primary amine metabolism: 2, 2
- Diterpenoid biosynthesis: 2, 1
- tRNA Charging: 2, 3
- Bile acid synthesis: 2, 9
- Taurine and hypotaurine metabolism: 2, 6
- Histone phosphorylation: 2, 5
- Limonene and pinene degradation: 2, 3
- Naphthalene degradation: 2, 2
- CoA catabolism: 2, 3
- Carbon fixation pathways in prokaryotes: 1, 4
- Glycine, serine and threonine metabolism: 1, 1
- Transport, extracellular: 1, 0
- C5-branched dibasic acid metabolism: 1, 2
- Nicotine degradation: 1, 1
- Heparan sulfate degradation: 1, 2
- Glycosphingolipid metabolism: 1, 1
- Arachidonic acid metabolism: 1, 2
- D-Arginine and D-ornithine metabolism: 1, 2
- Cyanoamino acid metabolism: 1, 5
- Lipoate metabolism: 1, 2
- Carbon fixation in photosynthetic organisms: 1, 1
- Isoquinoline alkaloid biosynthesis: 1, 1
- Selenoamino acid metabolism: 1, 3